Lactobacillus mucosae DSM 13345 (Tjmoutinho/Lactobacillus): Sphingolipid metabolism
Organism: Limosilactobacillus mucosae DSM 13345
3 reactions and 3 genes.
The model file names no subsystems; reactions are grouped by the subsystem or pathway that their identifiers have in BiGG, VMH, KEGG or MetaCyc, so a group may be only a fragment of its pathway.

1. beta-D-Galactosyl-1,4-beta-D-glucosylceramide galactohydrolase, EC 3.2.1.23
   H2O + LacCer ⇌ Galactose + Glucocerebroside  (cytosol)
   Genes: 1423771_._3_._peg_._1163 or 1423771_._3_._peg_._143

2. beta-D-Galactosyl-1,4-beta-D-glucosylceramide galactohydrolase, EC 3.2.1.23
   H2O + LacCer ⇌ beta D-Galactose + Glucocerebroside  (cytosol)
   Genes: 1423771_._3_._peg_._1163 or 1423771_._3_._peg_._143

3. Acylneuraminyl hydrolase, EC 3.2.1.18
   Neu5Ac + Cerebroside ⇌ H2O + GM4  (cytosol)
   Genes: 1423771_._3_._peg_._1175

Genes: 1423771_._3_._peg_._1163, 1423771_._3_._peg_._143, 1423771_._3_._peg_._1175